Alanine, aspartate and glutamate metabolism in Escherichia coli
Subsystem of Escherichia_coli_str__K-12_substr__MG1655_SEED_model (Waschina/gapseqEval), a genome-scale metabolic model of Escherichia coli. It holds 20 reactions and 22 genes.
The model file names no subsystems; reactions are grouped by the subsystem or pathway that their identifiers have in BiGG, VMH, KEGG or MetaCyc, so a group may be only a fragment of its pathway.

- H2O + N-Acetyl-L-aspartate ⇌ Acetate + L-Aspartate in the cytosol_0. N-Acetyl-L-aspartate amidohydrolase (EC 3.5.1.15), encoded by fig|511145.696.peg.2048.
- H2O + O2 + L-Aspartate → NH3 + H2O2 + Oxaloacetate in the cytosol_0. L-Aspartic acid:oxygen oxidoreductase (deaminating) (EC 1.4.3.16, 1.4.3.2), encoded by fig|511145.696.peg.1187.
- 2-Oxoglutarate + L-Aspartate ⇌ L-Glutamate + Oxaloacetate in the cytosol_0. L-Aspartate:2-oxoglutarate aminotransferase (EC 2.6.1.1), encoded by fig|511145.696.peg.2964.
- L-Glutamine + D-fructose-6-phosphate ⇌ L-Glutamate + D-Glucosamine phosphate in the cytosol_0. L glutamine D fructose 6 phosphate isomerase deaminating (EC 2.6.1.16), encoded by fig|511145.696.peg.1486.
- 2 H2O + NAD + 1-Pyrroline-5-carboxylate ⇌ NADH + L-Glutamate + H+ in the cytosol_0. S 1 pyrroline 5 carboxylate NAD plus oxidoreductase (EC 1.5.1.12), encoded by fig|511145.696.peg.2872.
- 2-Oxoglutarate + GABA ⇌ L-Glutamate + 4-Oxobutanoate in the cytosol_0. 4-Aminobutanoate:2-oxoglutarate aminotransferase (EC 2.6.1.19), encoded by fig|511145.696.peg.1102.
- ATP + NH3 + L-Glutamate → ADP + Phosphate + L-Glutamine + H+ in the cytosol_0. L-Glutamate:ammonia ligase (ADP-forming) (EC 6.3.1.2), encoded by fig|511145.696.peg.4502.
- H2O + ATP + L-Aspartate + L-Glutamine → PPi + AMP + L-Glutamate + 2 H+ + L-Asparagine in the cytosol_0. L-aspartate:L-glutamine amido-ligase (AMP-forming) (EC 6.3.5.4), encoded by fig|511145.696.peg.3224.
- H2O + NADP + L-Glutamate ⇌ NADPH + NH3 + 2-Oxoglutarate + H+ in the cytosol_0. L-Glutamate:NADP+ oxidoreductase (deaminating) (EC 1.4.1.3, 1.4.1.4), encoded by fig|511145.696.peg.2055.
- NADP + 2 L-Glutamate ⇌ NADPH + 2-Oxoglutarate + L-Glutamine + H+ in the cytosol_0. L-Glutamate:NADP+ oxidoreductase (transaminating) (EC 1.4.1.13), encoded by fig|511145.696.peg.526 and fig|511145.696.peg.527.
- H2O + L-Glutamine → NH3 + L-Glutamate in the cytosol_0. L-Glutamine amidohydrolase (EC 3.5.1.2, 3.5.1.38, 6.3.5.4), encoded by fig|511145.696.peg.3419 or fig|511145.696.peg.2314.
- L-Glutamate + H+ → CO2 + GABA in the cytosol_0. L glutamate 1 carboxy lyase 4 aminobutanoate forming (EC 4.1.1.15), encoded by fig|511145.696.peg.2348 or fig|511145.696.peg.205.
- H2O + L-Asparagine → NH3 + L-Aspartate in the cytosol_0. L-Asparagine amidohydrolase (EC 3.5.1.1, 3.5.1.38), encoded by fig|511145.696.peg.792.
- ATP + NH3 + L-Aspartate → PPi + AMP + 2 H+ + L-Asparagine in the cytosol_0. L-Aspartate:ammonia ligase (AMP-forming) (EC 6.3.1.1, 6.3.5.4), encoded by fig|511145.696.peg.4619.
- ATP + L-Aspartate + Citrulline ⇌ PPi + AMP + 2 H+ + L-Argininosuccinate in the cytosol_0. L-Citrulline:L-aspartate ligase (AMP-forming) (EC 6.3.4.5), encoded by fig|511145.696.peg.567.
- L-Argininosuccinate ⇌ L-Arginine + Fumarate in the cytosol_0. 2 Nomega L argininosuccinate arginine lyase fumarate forming (EC 4.3.2.1), encoded by fig|511145.696.peg.4405.
- L-Aspartate ⇌ NH3 + Fumarate in the cytosol_0. L-Aspartate ammonia-lyase (EC 3.5.1.38, 4.3.1.1), encoded by fig|511145.696.peg.4217.
- H2O + NADP + 4-Oxobutanoate → NADPH + Succinate + 2 H+ in the cytosol_0. Succinate-semialdehyde:NADP+ oxidoreductase (EC 1.2.1.16, 1.2.1.79), encoded by fig|511145.696.peg.2313.
- H2O + NAD + 4-Oxobutanoate → NADH + Succinate + 2 H+ in the cytosol_0. Succinate-semialdehyde:NAD+ oxidoreductase (EC 1.2.1.16, 1.2.1.24), encoded by fig|511145.696.peg.2313.
- H2O + 2 ATP + CO2 + NH3 ⇌ 2 ADP + Phosphate + 3 H+ + Carbamoylphosphate in the cytosol_0. Carbon dioxide ammonia ligase ADP forming carbamate phosphorylating (EC 6.3.4.16, 6.3.4.16-), encoded by fig|511145.696.peg.975.